One subsystem of AGORA2 Ruminiclostridium sp KB18, a genome-scale metabolic model of Ruminiclostridium sp KB18, version 2.01: 5 reactions and 6 genes.

- H+ + (S)-lactaldehyde + NADH <-> (S)-propane-1,2-diol + NAD+ in the cytosol. lacaldehyde reductase (S-propane-1,2-diol forming) (EC 1.1.1.77), encoded by A4V00_RS11105. Rhea 15936; KEGG R02258; MetaNetX MNXR95714.
- 2-phosphonatoglycolate(3-) + H2O -> glycolate + phosphate in the cytosol. Phosphoglycolate Phosphatase (EC 3.1.3.18), encoded by A4V00_RS09910 or A4V00_RS10420. MetaNetX MNXR4193.
- L-tartrate -> H2O + Oxaloacetate in the cytosol. L(+)-tartrate dehydratase (EC 4.2.1.32), encoded by A4V00_RS14905 or A4V00_RS17270. MetaNetX MNXR8544.
- 2-Hydroxy-3-oxopropanoate + H+ + NADH -> D-glycerate + NAD+ in the cytosol. tartronate semialdehyde reductase irreversible, encoded by A4V00_RS01020.
- 2-Hydroxy-3-oxopropanoate + H+ + NADPH <-> D-glycerate + NADP+ in the cytosol. tartronate semialdehyde reductase, NADP (EC 1.1.1.60), encoded by A4V00_RS01020. MetaNetX MNXR6034.

Subsystem: Glyoxylate and dicarboxylate metabolism